Pseudomonas_E_sp_S36_bc31_testmultiplegenomes (TheMEMOLab/SalmonMicrobialGenomeAtlas_SMGA): Alanine and aspartate metabolism
Organism: an organism or community that the file does not name
10 reactions and 21 genes.

1. Alanine Racemase (ALAR), EC 5.1.1.1
   L-alanine ⇌ D-alanine  (cytosol)
   Genes: Pseudomonas_E_sp._S36_bc31__testmultiplegenomes.RAST.CDS.4424 or Pseudomonas_E_sp._S36_bc31__testmultiplegenomes.RAST.CDS.1372

2. D-alanine--D-alanine ligase (EC 6.3.2.4) (ALAALA)
   2 D-alanine + ATP → ADP + D-Alanyl-D-alanine + H+ + phosphate  (cytosol)
   Genes: Pseudomonas_E_sp._S36_bc31__testmultiplegenomes.RAST.CDS.5315

3. aspartase racemase (ASPR), EC 5.1.1.13
   D-aspartate ⇌ L-aspartate  (cytosol)
   Genes: Pseudomonas_E_sp._S36_bc31__testmultiplegenomes.RAST.CDS.1372

4. Argininosuccinate Synthase (ARGSS), EC 6.3.4.5
   L-aspartate + ATP + L-citrulline → AMP + N(omega)-(L-Arginino)succinate + H+ + Diphosphate  (cytosol)
   Genes: Pseudomonas_E_sp._S36_bc31__testmultiplegenomes.RAST.CDS.5522

5. Argininosuccinate Lyase (ARGSL), EC 4.3.2.1
   N(omega)-(L-Arginino)succinate ⇌ L-arginine + Fumarate  (cytosol)
   Genes: Pseudomonas_E_sp._S36_bc31__testmultiplegenomes.RAST.CDS.4460

6. Asparagine Synthase (Glutamine-Hydrolysing) (ASNS1), EC 6.3.5.4
   L-aspartate + ATP + L-glutamine + H2O → AMP + L-asparagine + L-glutamate + H+ + Diphosphate  (cytosol)
   Genes: Pseudomonas_E_sp._S36_bc31__testmultiplegenomes.RAST.CDS.6084

7. L-Asparagine Amidohydrolase / Cyanoamino Acid Metabolism / Nitrogen Metabolism Ec:3.5.1.1 Ec:3.5.1.38 (r0127)
   L-asparagine + H2O → L-aspartate + Ammonium  (cytosol)
   Genes: Pseudomonas_E_sp._S36_bc31__testmultiplegenomes.RAST.CDS.2019 or Pseudomonas_E_sp._S36_bc31__testmultiplegenomes.RAST.CDS.4314

8. L-aspartase (ASPT), EC 4.3.1.1
   L-aspartate → Fumarate + Ammonium  (cytosol)
   Genes: Pseudomonas_E_sp._S36_bc31__testmultiplegenomes.RAST.CDS.4316

9. Aspartate Transaminase (ASPTA), EC 2.6.1.1
   2-Oxoglutarate + L-aspartate ⇌ L-glutamate + Oxaloacetate  (cytosol)
   Genes: Pseudomonas_E_sp._S36_bc31__testmultiplegenomes.RAST.CDS.6121 or Pseudomonas_E_sp._S36_bc31__testmultiplegenomes.RAST.CDS.2306 or Pseudomonas_E_sp._S36_bc31__testmultiplegenomes.RAST.CDS.2127 or (Pseudomonas_E_sp._S36_bc31__testmultiplegenomes.RAST.CDS.4307 or Pseudomonas_E_sp._S36_bc31__testmultiplegenomes.RAST.CDS.1550 or Pseudomonas_E_sp._S36_bc31__testmultiplegenomes.RAST.CDS.1207 or Pseudomonas_E_sp._S36_bc31__testmultiplegenomes.RAST.CDS.2241 or Pseudomonas_E_sp._S36_bc31__testmultiplegenomes.RAST.CDS.2550 or Pseudomonas_E_sp._S36_bc31__testmultiplegenomes.RAST.CDS.489)

10. ala-L[c]:3-oxopropanoate aminotransferase (L_ALAOPAT)
   2-methyl-3-oxopropanoate + L-alanine ⇌ (S)-3-aminoisobutyric acid + Pyruvate  (cytosol)
   Genes: Pseudomonas_E_sp._S36_bc31__testmultiplegenomes.RAST.CDS.3401 or Pseudomonas_E_sp._S36_bc31__testmultiplegenomes.RAST.CDS.4544 or Pseudomonas_E_sp._S36_bc31__testmultiplegenomes.RAST.CDS.1024